One subsystem of AGORA 1.03 Veillonella atypica ACS-049-V-Sch6, a genome-scale metabolic model of Veillonella atypica ACS-049-V-Sch6: 34 reactions and 42 genes.

1. Cobinamide adenyltransferase, EC 2.5.1.17
   ATP + Cobinamide + H+ <=> Adenosyl cobinamide + triphosphate(5-)  (cytosol)
   Genes: g.3463.peg.912 or (g.3463.peg.1672 or g.3463.peg.1810)

2. Adenosyl cobinamide kinase, EC 2.7.1.156
   Adenosyl cobinamide + ATP => Adenosyl cobinamide phosphate + ADP + H+  (cytosol)
   Genes: g.3463.peg.675

3. Adenosyl cobinamide phosphate guanyltransferase, EC 2.7.7.62
   Adenosyl cobinamide phosphate + GTP + H+ => Adenosine-GDP-cobinamide + Diphosphate  (cytosol)
   Genes: 866776.4.peg.1655

4. Adenosylcobalamin 5-phosphate synthase, EC 2.7.8.26
   Adenosine-GDP-cobinamide + N1-(alpha-D-ribosyl)-5,6-dimethylbenzimidazole => Adenosylcobalamin + GMP + H+  (cytosol)
   Genes: 866776.4.peg.1652

5. Adenosyl cobinamide kinase (GTP)
   Adenosyl cobinamide + GTP => Adenosyl cobinamide phosphate + GDP + H+  (cytosol)
   Genes: g.3463.peg.675

6. precorrin-3B C17-methyltransferase, EC 2.1.1.131
   S-Adenosyl-L-methionine + Precorrin 3B => S-Adenosyl-L-homocysteine + 3 H+ + Precorrin 4  (cytosol)
   Genes: g.3463.peg.1418

7. S adenosyl L methionine precorrin 1 C methyltransferase
   S-Adenosyl-L-methionine + Precorrin 1 <=> S-Adenosyl-L-homocysteine + dihydrosirohydrochlorin  (cytosol)
   Genes: g.3463.peg.152

8. S adenosyl L methionine uroporphyrinogen III C methyltransferase
   S-Adenosyl-L-methionine + Uroporphyrinogen III <=> S-Adenosyl-L-homocysteine + H+ + Precorrin 1  (cytosol)
   Genes: g.3463.peg.152

9. precorrin-2 C20-methyltransferase, EC 2.1.1.130
   S-Adenosyl-L-methionine + dihydrosirohydrochlorin => S-Adenosyl-L-homocysteine + H+ + Precorrin 3 A  (cytosol)
   Genes: g.3463.peg.1483

10. sirohydrochlorin cobaltochelatase, EC 4.99.1.3
   Co2+ + dihydrosirohydrochlorin => cobalt-precorrin 2 + 3 H+  (cytosol)
   Genes: 866776.4.peg.449 or 866776.4.peg.450 or 866776.4.peg.454

11. precorrin-2 C20-methyltransferase, EC 2.1.1.151
   S-Adenosyl-L-methionine + cobalt-precorrin 2 => S-Adenosyl-L-homocysteine + cobalt-precorrin 3 + H+  (cytosol)
   Genes: 866776.4.peg.448

12. precorrin-3B C17-methyltransferase, EC 2.1.1.131
   S-Adenosyl-L-methionine + cobalt-precorrin 3 => S-Adenosyl-L-homocysteine + cobalt-precorrin 4  (cytosol)
   Genes: 866776.4.peg.460 or 866776.4.peg.461

13. precorrin-4 C11-methyltransferase, EC 2.1.1.133
   S-Adenosyl-L-methionine + cobalt-precorrin 4 => S-Adenosyl-L-homocysteine + cobalt-precorrin 5 + H+  (cytosol)
   Genes: 866776.4.peg.462

14. Precorrin-5 C1-methyltransferase, step 1
   cobalt-precorrin 5 + H2O => acetaldehyde + Cobalt-precorrin-5b + H+  (cytosol)
   Genes: g.3463.peg.1291

15. Precorrin-5 C1-methyltransferase, step 2
   S-Adenosyl-L-methionine + Cobalt-precorrin-5b => S-Adenosyl-L-homocysteine + cobalt-precorrin 6  (cytosol)
   Genes: g.3463.peg.1783

16. precorrin-6A reductase, EC 1.3.1.54
   cobalt-precorrin 6 + H+ + NADPH => cobalt-dihydro-precorrin 6 + NADP+  (cytosol)
   Genes: 866776.4.peg.459

17. precorrin-6Y C5,15-methyltransferase (decarboxylating), EC 2.1.1.132
   2 S-Adenosyl-L-methionine + cobalt-dihydro-precorrin 6 => 2 S-Adenosyl-L-homocysteine + CO2 + cobalt-precorrin 8 + H+  (cytosol)
   Genes: 866776.4.peg.463

18. precorrin-8X methylmutase, EC 5.4.99.60
   cobalt-precorrin 8 <=> Cobyrinate  (cytosol)
   Genes: 866776.4.peg.458

19. Cob(II)yrinate a,c-diamide synthase (glutamine-hydrolysing)
   2 ATP + Cobyrinate + 2 L-glutamine + H2O => 2 ADP + Cob(II)yrinate a,c diamide + 2 L-glutamate(1-) + H+ + Diphosphate  (cytosol)
   Genes: 866776.4.peg.447

20. cob(II)yrinic acid a,c-diamide reductase
   2 Cob(II)yrinate a,c diamide + NADH => 2 Cob(I)yrinate a,c diamide + H+ + NAD+  (cytosol)
   Genes: 866776.4.peg.1657 or 866776.4.peg.337 or 866776.4.peg.446

21. cob(I)yrinic acid a,c-diamide adenosyltransferase, EC 2.5.1.17
   ATP + Cob(I)yrinate a,c diamide + H+ => Adenosyl cobyrinate diamide + triphosphate(5-)  (cytosol)
   Genes: 866776.4.peg.1657 or 866776.4.peg.337 or 866776.4.peg.446

22. adenosylcobyric acid synthase (glutamine-hydrolysing), EC 6.3.5.10
   Adenosyl cobyrinate diamide + 4 ATP + 4 L-glutamine + 4 H2O => adenosyl-cobyric acid + 4 ADP + 4 L-glutamate(1-) + 4 H+ + 4 phosphate  (cytosol)
   Genes: 866776.4.peg.1654

23. adenosylcobinamide-phosphate synthase, EC 6.3.1.10
   adenosyl-cobyric acid + 1-Aminopropan-2-ol + ATP => Adenosyl cobinamide + ADP + H+ + phosphate  (cytosol)
   Genes: g.3463.peg.499

24. adenosylcobinamide-phosphate synthase, EC 6.3.1.10
   adenosyl-cobyric acid + D-1-Aminopropan-2-ol O-phosphate + ATP => Adenosyl cobinamide phosphate + ADP + H+ + phosphate  (cytosol)
   Genes: 866776.4.peg.1653

25. precorrin-4 C11-methyltransferase, EC 2.1.1.133
   S-Adenosyl-L-methionine + Precorrin 4 => S-Adenosyl-L-homocysteine + H+ + Precorrin 5  (cytosol)
   Genes: g.3463.peg.1214

26. precorrin-6A reductase, EC 1.3.1.54
   H+ + NADPH + Precorrin 6A => NADP+ + Precorrin 6B  (cytosol)
   Genes: g.3463.peg.1652

27. precorrin-6Y C5,15-methyltransferase (decarboxylating), EC 2.1.1.132
   2 S-Adenosyl-L-methionine + Precorrin 6B => 2 S-Adenosyl-L-homocysteine + CO2 + 2 H+ + Precorrin 8  (cytosol)
   Genes: g.3463.peg.1155 or g.3463.peg.1055

28. precorrin-8X methylmutase, EC 5.4.99.61
   H+ + Precorrin 8 => Hydrogenobyrinate  (cytosol)
   Genes: g.3463.peg.1671 or g.3463.peg.1165

29. Hydrogenobyrinate  <=> Hydrogenobyrinate a,c diamide
   2 ATP + 2 L-glutamine + H2O + Hydrogenobyrinate => 2 ADP + 2 L-glutamate(1-) + H+ + Hydrogenobyrinate a,c diamide + Diphosphate  (cytosol)
   Genes: g.3463.peg.1796

30. cobaltochelatase, EC 6.6.1.2
   ATP + Co2+ + H2O + Hydrogenobyrinate a,c diamide => ADP + Cob(II)yrinate a,c diamide + 3 H+ + phosphate  (cytosol)
   Genes: 866776.4.peg.562 or 866776.4.peg.563

31. alpha-ribazole 5-phosphate phosphatase, EC 3.1.3.73
   N1-(5-Phospho-alpha-D-ribosyl)-5,6-dimethylbenzimidazole + H2O => phosphate + N1-(alpha-D-ribosyl)-5,6-dimethylbenzimidazole  (cytosol)
   Genes: unknown gene

32. sirohydrochlorin cobaltochelatase, irreversible
   Co2+ + sirohydrochlorin => cobalt-precorrin 2 + H+  (cytosol)
   Genes: g.3463.peg.1563 or g.3463.peg.1721 or g.3463.peg.1583

33. sirohydrochlorin ferrochelatase, EC 4.99.1.4
   Fe2+ + sirohydrochlorin => 3 H+ + Siroheme  (cytosol)
   Genes: g.3463.peg.884

34. threonine-phosphate decarboxylase
   H+ + L-Threonine O-3-phosphate => D-1-Aminopropan-2-ol O-phosphate + CO2  (cytosol)
   Genes: g.3463.peg.13

Subsystem: Vitamin B12 metabolism